Alanine and aspartate metabolism in Carnobacterium maltaromaticum
Subsystem of Carnobacterium_maltaromaticum_S44_bc39_testmultiplegenomes (TheMEMOLab/SalmonMicrobialGenomeAtlas_SMGA), a genome-scale metabolic model of Carnobacterium maltaromaticum. It holds 10 reactions and 22 genes.

1. Alanine glyoxylate aminotransferase (irreversible), EC 2.6.1.44
   L-alanine + glyoxylate => Glycine + Pyruvate  (cytosol)
   Genes: Carnobacterium_maltaromaticum_S44_bc39__testmultiplegenomes.RAST.CDS.2012

2. Alanine dehydrogenase (EC 1.4.1.1)
   L-alanine + Water + Nicotinamide adenine dinucleotide <=> proton + Nicotinamide adenine dinucleotide - reduced + Ammonium + Pyruvate  (cytosol)
   Genes: Carnobacterium_maltaromaticum_S44_bc39__testmultiplegenomes.RAST.CDS.1144 or Carnobacterium_maltaromaticum_S44_bc39__testmultiplegenomes.RAST.CDS.679 or Carnobacterium_maltaromaticum_S44_bc39__testmultiplegenomes.RAST.CDS.680

3. Alanine Racemase, EC 5.1.1.1
   L-alanine <=> D-alanine  (cytosol)
   Genes: Carnobacterium_maltaromaticum_S44_bc39__testmultiplegenomes.RAST.CDS.743 or Carnobacterium_maltaromaticum_S44_bc39__testmultiplegenomes.RAST.CDS.744

4. D-alanine--D-alanine ligase (EC 6.3.2.4)
   2 D-alanine + ATP => ADP + D-Alanyl-D-alanine + proton + hydrogenphosphate  (cytosol)
   Genes: Carnobacterium_maltaromaticum_S44_bc39__testmultiplegenomes.RAST.CDS.3249 or Carnobacterium_maltaromaticum_S44_bc39__testmultiplegenomes.RAST.CDS.3251 or Carnobacterium_maltaromaticum_S44_bc39__testmultiplegenomes.RAST.CDS.736 or Carnobacterium_maltaromaticum_S44_bc39__testmultiplegenomes.RAST.CDS.3250

5. Argininosuccinate Lyase, EC 4.3.2.1
   N(omega)-(L-Arginino)succinate <=> L-arginine + Fumarate  (cytosol)
   Genes: Carnobacterium_maltaromaticum_S44_bc39__testmultiplegenomes.RAST.CDS.2224 or Carnobacterium_maltaromaticum_S44_bc39__testmultiplegenomes.RAST.CDS.2222 or Carnobacterium_maltaromaticum_S44_bc39__testmultiplegenomes.RAST.CDS.2223

6. Argininosuccinate Synthase, EC 6.3.4.5
   L-aspartate + ATP + L-citrulline => AMP + N(omega)-(L-Arginino)succinate + proton + Diphosphate  (cytosol)
   Genes: Carnobacterium_maltaromaticum_S44_bc39__testmultiplegenomes.RAST.CDS.2225

7. Asparagine Synthase (Glutamine-Hydrolysing), EC 6.3.5.4
   L-aspartate + ATP + L-glutamine + Water => AMP + L-asparagine + L-glutamate + proton + Diphosphate  (cytosol)
   Genes: Carnobacterium_maltaromaticum_S44_bc39__testmultiplegenomes.RAST.CDS.2699

8. L-Asparagine Amidohydrolase / Cyanoamino Acid Metabolism / Nitrogen Metabolism Ec:3.5.1.1 Ec:3.5.1.38
   L-asparagine + Water => L-aspartate + Ammonium  (cytosol)
   Genes: Carnobacterium_maltaromaticum_S44_bc39__testmultiplegenomes.RAST.CDS.620

9. asparagine synthetase, EC 6.3.1.1, 6.3.5.4
   L-aspartate + ATP + Ammonium => AMP + L-asparagine + proton + Diphosphate  (cytosol)
   Genes: Carnobacterium_maltaromaticum_S44_bc39__testmultiplegenomes.RAST.CDS.3336

10. Aspartate Transaminase, EC 2.6.1.1
   2-Oxoglutarate + L-aspartate <=> L-glutamate + Oxaloacetate  (cytosol)
   Genes: Carnobacterium_maltaromaticum_S44_bc39__testmultiplegenomes.RAST.CDS.2328 or Carnobacterium_maltaromaticum_S44_bc39__testmultiplegenomes.RAST.CDS.378 or Carnobacterium_maltaromaticum_S44_bc39__testmultiplegenomes.RAST.CDS.377 or Carnobacterium_maltaromaticum_S44_bc39__testmultiplegenomes.RAST.CDS.1841 or Carnobacterium_maltaromaticum_S44_bc39__testmultiplegenomes.RAST.CDS.376